Fatty acid oxidation in Achromobacter xylosoxidans NBRC 15126 = ATCC 27061
Subsystem of AGORA 1.03 Achromobacter xylosoxidans NBRC 15126 = ATCC 27061, a genome-scale metabolic model of Achromobacter xylosoxidans NBRC 15126 = ATCC 27061. It holds 10 reactions and 16 genes.

1. acetyl-CoA C-acyltransferase (butanoyl-CoA) (r), EC 2.3.1.16, 2.3.1.9
   Acetyl-CoA + Butanoyl-CoA ⇌ 3-Oxohexanoyl-CoA + Coenzyme A  (cytosol)
   Genes: (g.208127.CDS.3327 or g.208127.CDS.3956 or g.208127.CDS.4699 or g.208127.CDS.4503 or g.208127.CDS.2601 or g.208127.CDS.3618 or g.208127.CDS.4861) or (g.208127.CDS.4609 or g.208127.CDS.4503 or g.208127.CDS.3357 or g.208127.CDS.3956 or g.208127.CDS.3327 or g.208127.CDS.4861 or g.208127.CDS.3618)

2. acetyl-CoA C-acyltransferase (hexanoyl-CoA) (r), EC 2.3.1.9
   Acetyl-CoA + Hexanoyl-CoA (n-C6:0CoA) ⇌ 3-Oxooctanoyl-CoA + Coenzyme A  (cytosol)
   Genes: g.208127.CDS.3956 or g.208127.CDS.3327 or g.208127.CDS.4503 or g.208127.CDS.4699 or g.208127.CDS.3618 or g.208127.CDS.4861 or g.208127.CDS.2601

3. acetyl-CoA C-acyltransferase (octanoyl-CoA) (r), EC 2.3.1.16, 2.3.1.9
   Acetyl-CoA + Octanoyl-CoA (n-C8:0CoA) ⇌ 3-Oxodecanoyl-CoA + Coenzyme A  (cytosol)
   Genes: g.208127.CDS.2601 or g.208127.CDS.4861 or g.208127.CDS.3618 or g.208127.CDS.4503 or g.208127.CDS.4699 or g.208127.CDS.3327 or g.208127.CDS.3956

4. acetyl-CoA C-acyltransferase (decanoyl-CoA) (r), EC 2.3.1.9
   Acetyl-CoA + Decanoyl-CoA (n-C10:0CoA) ⇌ 3-Oxododecanoyl-CoA + Coenzyme A  (cytosol)
   Genes: g.208127.CDS.2601 or g.208127.CDS.4861 or g.208127.CDS.3618 or g.208127.CDS.4503 or g.208127.CDS.4699 or g.208127.CDS.3327 or g.208127.CDS.3956

5. acetyl-CoA C-acyltransferase (dodecanoyl-CoA) (r), EC 2.3.1.16, 2.3.1.9
   Acetyl-CoA + Dodecanoyl-CoA (n-C12:0CoA) ⇌ 3-Oxotetradecanoyl-CoA + Coenzyme A  (cytosol)
   Genes: g.208127.CDS.3956 or g.208127.CDS.3327 or g.208127.CDS.4503 or g.208127.CDS.4699 or g.208127.CDS.3618 or g.208127.CDS.4861 or g.208127.CDS.2601

6. acetyl-CoA C-acyltransferase (tetradecanoyl-CoA) (r), EC 2.3.1.155, 2.3.1.16, 2.3.1.9
   Acetyl-CoA + Tetradecanoyl-CoA (n-C14:0CoA) ⇌ 3-oxopalmitoyl-CoA(4-) + Coenzyme A  (cytosol)
   Genes: g.208127.CDS.3956 or g.208127.CDS.3327 or g.208127.CDS.4503 or g.208127.CDS.4699 or g.208127.CDS.3618 or g.208127.CDS.4861 or g.208127.CDS.2601

7. Acetyl Coenzyme A Carboxylase, EC 6.4.1.2
   Acetyl-CoA + ATP + Bicarbonate → ADP + proton + Malonyl-CoA + hydrogenphosphate  (cytosol)
   Genes: g.208127.CDS.5805 or g.208127.CDS.467

8. Malonyl Coenzyme A-Acp Transacylase, EC 2.3.1.-, 2.3.1.0, 2.3.1.39
   acyl carrier protein + Malonyl-CoA ⇌ Coenzyme A + Malonyl-[acyl-carrier protein]  (cytosol)
   Genes: g.208127.CDS.1152 or g.208127.CDS.4289

9. fatty-acyl-ACP hydrolase, EC 3.1.2.21
   Water + Octanoyl-ACP (n-C8:0ACP) → acyl carrier protein + proton + octanoate (n-C8:0)  (cytosol)
   Genes: g.208127.CDS.375

10. Acetyl Coenzyme A Acp Transacylase, EC 2.3.1.-, 2.3.1.179, 2.3.1.180
   acyl carrier protein + Acetyl-CoA ⇌ Acetyl-ACP + Coenzyme A  (cytosol)
   Genes: g.208127.CDS.1468 and g.208127.CDS.1027

Genes: g.208127.CDS.3327, g.208127.CDS.3956, g.208127.CDS.4699, g.208127.CDS.4503, g.208127.CDS.2601, g.208127.CDS.3618, g.208127.CDS.4861, g.208127.CDS.4609, g.208127.CDS.3357, g.208127.CDS.5805, g.208127.CDS.467, g.208127.CDS.1468, g.208127.CDS.1027, g.208127.CDS.375, g.208127.CDS.1152, g.208127.CDS.4289